Metabolic pathways - Moschus berezovskii (Chinese forest musk deer) (part 9 of 14)
KEGG pathway mbez01100
Organism: Moschus berezovskii (Chinese forest musk deer) (Eukaryotes > Animals > Mammals > Artiodactyla)
Projected from a reference pathway through KEGG orthologs, so not all of it need apply to this organism.

Further reactions:
  dADP <=> dAMP. ATP + dAMP <=> ADP + dADP (R01547, EC 2.7.4.3). Catalysed by adenylate kinase: 129535249, 129537198, AK2, AK8, AK1, AK4, AK5, AK7; adenylate/nucleoside-diphosphate kinase: AK9.
  dAMP <=> Deoxyadenosine. dAMP + H2O <=> Deoxyadenosine + Orthophosphate (R02088, EC 3.1.3.5, 3.1.3.89). Catalysed by 5'-nucleotidase: NT5C1B, NT5DC4, NT5C1A, NT5M, NT5C, NT5C2; 5'-deoxynucleotidase: HDDC2; 5'-nucleotidase: NT5E.
  Deoxyadenosine <=> Deoxyinosine. Deoxyadenosine + H2O <=> Deoxyinosine + Ammonia (R02556, EC 3.5.4.4). Catalysed by adenosine deaminase: ADA; adenosine deaminase CECR1: ADA2.
  Deoxyadenosine <=> Adenine. Deoxyadenosine + Orthophosphate <=> Adenine + 2-Deoxy-D-ribose 1-phosphate (R02557, EC 2.4.2.1). Catalysed by purine-nucleoside phosphorylase: PNP.
  dAMP <=> Deoxyadenosine. ATP + Deoxyadenosine <=> ADP + dAMP (R02089, EC 2.7.1.76). Catalysed by deoxycitidine/deoxyadenosine/deoxyguanosine kinase: DCK.
  Sulfite <=> Sulfate. Sulfite + Oxygen + H2O <=> Sulfate + Hydrogen peroxide (R00533, EC 1.8.3.1). Catalysed by sulfite oxidase: SUOX (129536189).
  Hydrogen sulfide <=> S-Sulfanylglutathione. Hydrogen sulfide + Glutathione + Quinone <=> S-Sulfanylglutathione + Hydroquinone (R11929, EC 1.8.5.8). Catalysed by eukaryotic sulfide quinone oxidoreductase: SQOR (129562542).
  S-Sulfanylglutathione <=> Sulfite. S-Sulfanylglutathione + Oxygen + H2O <=> Glutathione + Sulfite (R08678, EC 1.13.11.18). Catalysed by sulfur dioxygenase: ETHE1 (129546745).
  Cob(I)yrinate a,c diamide <=> Adenosyl cobyrinate a,c diamide. Cob(I)yrinate a,c diamide + ATP <=> Adenosyl cobyrinate a,c diamide + Triphosphate (R05220, EC 2.5.1.17). Catalysed by cob(I)alamin adenosyltransferase: MMAB.
  1-(5'-Phosphoribosyl)-5-amino-4-imidazolecarboxamide <=> 5-Amino-4-imidazolecarboxyamide. 1-(5'-Phosphoribosyl)-5-amino-4-imidazolecarboxamide + Diphosphate <=> 5-Amino-4-imidazolecarboxyamide + 5-Phospho-alpha-D-ribose 1-diphosphate (R04378, EC 2.4.2.7). Catalysed by adenine phosphoribosyltransferase: APRT.
  Hypoxanthine <=> Deoxyinosine. Deoxyinosine + Orthophosphate <=> Hypoxanthine + 2-Deoxy-D-ribose 1-phosphate (R02748, EC 2.4.2.1). Catalysed by purine-nucleoside phosphorylase: PNP.
  IMP <=> Hypoxanthine. IMP + Diphosphate <=> Hypoxanthine + 5-Phospho-alpha-D-ribose 1-diphosphate (R01132, EC 2.4.2.8). Catalysed by hypoxanthine phosphoribosyltransferase: HPRT1, 129535054, 129540759, 129540900.
  IMP <=> GMP. IMP + Ammonia + NADP+ <=> GMP + NADPH + H+ (R01134, EC 1.7.1.7). Catalysed by GMP reductase: GMPR (129543670), GMPR2 (129563582).
  Dimethylallyl diphosphate <=> tRNA containing 6-isopentenyladenosine. Dimethylallyl diphosphate + tRNA adenine <=> Diphosphate + tRNA containing 6-isopentenyladenosine (R01122, EC 2.5.1.75). Catalysed by tRNA dimethylallyltransferase: TRIT1 (129540777).
  3-Methyl-2-oxobutanoic acid <=> [Dihydrolipoyllysine-residue (2-methylpropanoyl)transferase] S-(2-methylpropanoyl)dihydrolipoyllysine. 3-Methyl-2-oxobutanoic acid + Enzyme N6-(lipoyl)lysine <=> [Dihydrolipoyllysine-residue (2-methylpropanoyl)transferase] S-(2-methylpropanoyl)dihydrolipoyllysine + CO2 (R01701, EC 1.2.4.4). Catalysed by 2-oxoisovalerate dehydrogenase E1 component subunit alpha: BCKDHA; 2-oxoisovalerate dehydrogenase E1 component subunit beta: BCKDHB.
  2-Oxobutanoate <=> 2-(alpha-Hydroxypropyl)thiamine diphosphate. 2-Oxobutanoate + Thiamin diphosphate <=> 2-(alpha-Hydroxypropyl)thiamine diphosphate + CO2 (R10996, EC 1.2.4.4). Catalysed by 2-oxoisovalerate dehydrogenase E1 component subunit alpha: BCKDHA; 2-oxoisovalerate dehydrogenase E1 component subunit beta: BCKDHB.
  2-(alpha-Hydroxypropyl)thiamine diphosphate <=> Enzyme N6-(S-propyldihydrolipoyl)lysine. 2-(alpha-Hydroxypropyl)thiamine diphosphate + Enzyme N6-(lipoyl)lysine <=> Enzyme N6-(S-propyldihydrolipoyl)lysine + Thiamin diphosphate (R10997, EC 1.2.4.4). Catalysed by 2-oxoisovalerate dehydrogenase E1 component subunit alpha: BCKDHA; 2-oxoisovalerate dehydrogenase E1 component subunit beta: BCKDHB.
  (S)-3-Methyl-2-oxopentanoic acid <=> [Dihydrolipoyllysine-residue (2-methylpropanoyl)transferase] S-(2-methylbutanoyl)dihydrolipoyllysine. (S)-3-Methyl-2-oxopentanoic acid + Enzyme N6-(lipoyl)lysine <=> [Dihydrolipoyllysine-residue (2-methylpropanoyl)transferase] S-(2-methylbutanoyl)dihydrolipoyllysine + CO2 (R04225, EC 1.2.4.4). Catalysed by 2-oxoisovalerate dehydrogenase E1 component subunit alpha: BCKDHA; 2-oxoisovalerate dehydrogenase E1 component subunit beta: BCKDHB.
  (S)-2-Methylbutanoyl-CoA <=> [Dihydrolipoyllysine-residue (2-methylpropanoyl)transferase] S-(2-methylbutanoyl)dihydrolipoyllysine. (S)-2-Methylbutanoyl-CoA + Enzyme N6-(dihydrolipoyl)lysine <=> CoA + [Dihydrolipoyllysine-residue (2-methylpropanoyl)transferase] S-(2-methylbutanoyl)dihydrolipoyllysine (R03174, EC 2.3.1.168). Catalysed by 2-oxoisovalerate dehydrogenase E2 component (dihydrolipoyl transacylase): DBT.
  D-Fructose <=> D-Fructose 6-phosphate. ATP + D-Fructose <=> ADP + D-Fructose 6-phosphate (R00760, EC 2.7.1.1). Catalysed by hexokinase: HK2, HK1, HKDC1, HK3.
  D-Fructose <=> D-Fructose 1-phosphate. ATP + D-Fructose <=> ADP + D-Fructose 1-phosphate (R00866, EC 2.7.1.3). Catalysed by ketohexokinase: KHK (129539300).
  D-Fructose 1-phosphate <=> Glycerone phosphate. D-Fructose 1-phosphate <=> Glycerone phosphate + D-Glyceraldehyde (R02568, EC 4.1.2.13). Catalysed by fructose-bisphosphate aldolase, class I: ALDOC, ALDOA.
  alpha-D-Glucose <=> beta-D-Glucose (R01602, EC 5.1.3.3). Catalysed by aldose 1-epimerase: GALM.
  beta-D-Glucose <=> beta-D-Glucose 6-phosphate. ATP + beta-D-Glucose <=> ADP + beta-D-Glucose 6-phosphate (R01600, EC 2.7.1.1, 2.7.1.2). Catalysed by hexokinase: HK2, HK1, HKDC1, HK3; glucokinase: GCK.
  beta-D-Glucose <=> beta-D-Glucose 6-phosphate. beta-D-Glucose + ADP <=> beta-D-Glucose 6-phosphate + AMP (R09086, EC 2.7.1.147). Catalysed by ADP-dependent glucokinase: ADPGK.
  alpha-D-Glucose <=> Dextrin. Dextrin + H2O <=> D-Glucose + Dextrin (R01791, EC 3.2.1.10, 3.2.1.3). Catalysed by sucrase-isomaltase: SI (129551780); maltase-glucoamylase: MGAM (129551981).
  alpha-D-Glucose 6-phosphate <=> alpha-D-Glucose. alpha-D-Glucose 6-phosphate + H2O <=> alpha-D-Glucose + Orthophosphate (R01788, EC 3.1.3.9). Catalysed by glucose-6-phosphatase: G6PC2 (129538478), G6PC1 (129544453), G6PC3 (129544477).
  (Man)1 (Ser/Thr)1 <=> (GlcNAc)1 (Man)1 (Ser/Thr)1. UDP-N-acetyl-D-glucosamine + G13027 <=> UDP + G13026 (R07619, EC 2.4.1.-). Catalysed by beta-1,2-N-acetylglucosaminyltransferase: POMGNT1 (129541347).
  (GlcNAc)1 (Man)1 (Ser/Thr)1 <=> (GlcNAc)2 (Man)1 (Ser/Thr)1. UDP-N-acetyl-D-glucosamine + G13026 <=> UDP + G13028 (R07621, EC 2.4.1.-). Catalysed by mannosyl alpha-1,6-glycoprotein beta-1,6-N-acetyl-glucosaminyltransferase, isozyme B: MGAT5B.
  CTP <=> CMP. CTP + H2O <=> CMP + Diphosphate (R00515, EC 3.6.1.9, 3.6.1.-). Catalysed by ectonucleotide pyrophosphatase/phosphodiesterase family member 1/3: ENPP3, ENPP1; putative bifunctional nucleoside triphosphate pyrophosphatase / methyltransferase: ASMTL (129534807).
  CMP <=> Cytidine. CMP + H2O <=> Cytidine + Orthophosphate (R00511, EC 3.1.3.5, 3.1.3.91). Catalysed by 5'-nucleotidase: NT5C1B, NT5DC4, NT5C1A, NT5M, NT5C, NT5C2; 5'-nucleotidase: NT5E; 7-methylguanosine nucleotidase: NT5C3B (129544407), NT5C3A (129552470).
  Cytidine <=> Uridine. Cytidine + H2O <=> Uridine + Ammonia (R01878, EC 3.5.4.5). Catalysed by cytidine deaminase: CDA (129537883); cytidine deaminase: CDADC1 (129556268).
  Malonate <=> Malonyl-CoA. ATP + Malonate + CoA <=> AMP + Diphosphate + Malonyl-CoA (R12300, EC 6.2.1.76, 6.2.1.-). Catalysed by malonyl-CoA/methylmalonyl-CoA synthetase: ACSF3.
  CMP <=> Cytidine. ATP + Cytidine <=> ADP + CMP (R00513, EC 2.7.1.48). Catalysed by uridine kinase: UCK1 (129539488), UCK2 (129540607), UCKL1 (129560853).
  CMP <=> Cytidine. UTP + Cytidine <=> UDP + CMP (R00516). Catalysed by uridine kinase: UCK1, UCK2, UCKL1.
  CMP <=> Cytidine. GTP + Cytidine <=> GDP + CMP (R00517, EC 2.7.1.48). Catalysed by uridine kinase: UCK1, UCK2, UCKL1.
  CMP <=> Cytidine. dATP + Cytidine <=> dADP + CMP (R01548). Catalysed by uridine kinase: UCK1, UCK2, UCKL1.
  CMP <=> Cytidine. dGTP + Cytidine <=> dGDP + CMP (R02091). Catalysed by uridine kinase: UCK1, UCK2, UCKL1.
  CMP <=> Cytidine. dCTP + Cytidine <=> dCDP + CMP (R02371). Catalysed by uridine kinase: UCK1, UCK2, UCKL1.
  CMP <=> Cytidine. dUTP + Cytidine <=> dUDP + CMP (R02372). Catalysed by uridine kinase: UCK1, UCK2, UCKL1.
  CTP <=> CDP. CTP + H2O <=> CDP + Orthophosphate (R00569, EC 3.6.1.5). Catalysed by apyrase: ENTPD8, ENTPD3, ENTPD1.
  CDP <=> CMP. ATP + CMP <=> ADP + CDP (R00512, EC 2.7.4.14). Catalysed by UMP-CMP kinase: CMPK1, 129555096; UMP-CMP kinase 2, mitochondrial: CMPK2.
  CDP <=> CMP. CDP + H2O <=> CMP + Orthophosphate (R00514, EC 3.6.1.5). Catalysed by apyrase: ENTPD8, ENTPD3, ENTPD1.
  dCTP <=> dCMP. dCTP + H2O <=> dCMP + Diphosphate (R01668, EC 3.6.1.12). Catalysed by dCTP diphosphatase: DCTPP1 (129545530).
  UTP <=> UDP. UTP + H2O <=> UDP + Orthophosphate (R00159, EC 3.6.1.5). Catalysed by apyrase: ENTPD8, ENTPD3, ENTPD1.
  dUDP <=> dUMP. ATP + dUMP <=> ADP + dUDP (R02098, EC 2.7.4.9). Catalysed by dTMP kinase: DTYMK.
  dUMP <=> dCMP. dCMP + H2O <=> dUMP + Ammonia (R01663, EC 3.5.4.12). Catalysed by dCMP deaminase: DCTD (129549293).
  L-Lysine + Biotin <=> Biocytin. Biocytin + H2O <=> Biotin + L-Lysine (R01077, EC 3.5.1.12). Catalysed by biotinidase: BTD (129549480).
  D-Proline <=> 1-Pyrroline-2-carboxylate. D-Proline + Oxygen <=> 1-Pyrroline-2-carboxylate + Hydrogen peroxide (R02894, EC 1.4.3.3). Catalysed by D-amino-acid oxidase: DAO.
  Cadaverine <=> 5-Aminopentanal. Cadaverine + H2O + Oxygen <=> 5-Aminopentanal + Ammonia + Hydrogen peroxide (R06740, EC 1.4.3.21). Catalysed by primary-amine oxidase: 129537768, 129538471, AOC2 (129544446), AOC3 (129544448), 129544451.
  (S)-2,3,4,5-Tetrahydropyridine-2-carboxylate <=> L-Pipecolate. L-Pipecolate + Oxygen <=> (S)-2,3,4,5-Tetrahydropyridine-2-carboxylate + Hydrogen peroxide (R02204, EC 1.5.3.7). Catalysed by sarcosine oxidase / L-pipecolate oxidase: PIPOX.
  L-Serine <=> D-Serine (R00589, EC 5.1.1.18). Catalysed by serine racemase: SRR (129541538).
  L-Serine <=> Dehydroalanine. L-Serine <=> Dehydroalanine + H2O (R00590, EC 4.3.1.17). Catalysed by L-serine/L-threonine ammonia-lyase: SDS, SDSL.
  L-Serine <=> L-Cysteine. L-Serine + Hydrogen sulfide <=> L-Cysteine + H2O (R00891, EC 4.2.1.22). Catalysed by cystathionine beta-synthase: CBS.
  L-Serine <=> 5,10-Methylenetetrahydromethanopterin. L-Serine + 5,6,7,8-Tetrahydromethanopterin <=> 5,10-Methylenetetrahydromethanopterin + Glycine + H2O (R09099, EC 2.1.2.1). Catalysed by glycine hydroxymethyltransferase: SHMT2, SHMT1, 129553796.
  Chitin <=> N-Acetyl-D-glucosamine. Chitin + H2O <=> N-Acetyl-D-glucosamine + Chitin (R01206, EC 3.2.1.14). Catalysed by chitinase: CHIA (129541037), 129541039.
  N-Acetyl-D-glucosamine <=> N-Acetyl-D-mannosamine (R01207, EC 5.1.3.8). Catalysed by N-acylglucosamine 2-epimerase: RENBP (129534791).
  Chitin <=> Chitobiose. Chitin + H2O <=> Chitobiose + Chitin (R02334, EC 3.2.1.14). Catalysed by chitinase: CHIA, 129541039.
  Chitobiose <=> N-Acetyl-D-glucosamine. Chitobiose + H2O <=> 2 N-Acetyl-D-glucosamine (R00022, EC 3.2.1.52). Catalysed by hexosaminidase: HEXB, 129553171, HEXA.
  Uroporphyrinogen I <=> Coproporphyrinogen I. Uroporphyrinogen I <=> Coproporphyrinogen I + 4 CO2 (R04972, EC 4.1.1.37). Catalysed by uroporphyrinogen decarboxylase: UROD.
  Heme <=> Biliverdin. Heme + 3 [Reduced NADPH---hemoprotein reductase] + 3 Oxygen <=> Biliverdin + CO + Fe2+ + 3 [Oxidized NADPH---hemoprotein reductase] + 3 H2O (R00311, EC 1.14.14.18). Catalysed by heme oxygenase 1: HMOX1 (129536834); heme oxygenase 2: HMOX2 (129545335).
  Heme <=> Cytochrome c. Cytochrome c <=> Apocytochrome c + Heme (R02480, EC 4.4.1.17). Catalysed by cytochrome c heme-lyase: HCCS (129535013).
  Heme <=> Heme O. Heme + H2O + trans,trans-Farnesyl diphosphate <=> Heme O + Diphosphate (R07411, EC 2.5.1.141). Catalysed by heme o synthase: COX10 (129544155).
  Heme O <=> Heme A. Heme O + H2O + 2 Acceptor <=> Heme A + 2 Reduced acceptor (R07412, EC 1.17.99.9). Catalysed by heme a synthase: COX15 (129555458).
  L-Proline <=> Hydroxyproline. L-Proline + 2-Oxoglutarate + Oxygen <=> Hydroxyproline + Succinate + CO2 (R01252, EC 1.14.11.2). Catalysed by prolyl 4-hydroxylase: P4HA3 (129554661), P4HA1 (129555724), P4HA2 (129558412).
  Hydroxyproline <=> L-1-Pyrroline-3-hydroxy-5-carboxylate. Hydroxyproline + NAD+ <=> L-1-Pyrroline-3-hydroxy-5-carboxylate + NADH + H+ (R03291, EC 1.5.1.2). Catalysed by pyrroline-5-carboxylate reductase: PYCR1, PYCR2, PYCR3.
  Hydroxyproline <=> L-1-Pyrroline-3-hydroxy-5-carboxylate. Hydroxyproline + NADP+ <=> L-1-Pyrroline-3-hydroxy-5-carboxylate + NADPH + H+ (R03293, EC 1.5.1.2). Catalysed by pyrroline-5-carboxylate reductase: PYCR1, PYCR2, PYCR3.
  Hydroxyproline <=> L-1-Pyrroline-3-hydroxy-5-carboxylate. Hydroxyproline + Quinone <=> L-1-Pyrroline-3-hydroxy-5-carboxylate + Hydroquinone (R03295, EC 1.5.5.3). Catalysed by hydroxyproline dehydrogenase: PRODH2 (129546106).
  alpha-D-Ribose 1-phosphate <=> D-Ribose 5-phosphate (R01057, EC 5.4.2.2, 5.4.2.7). Catalysed by phosphoglucomutase: PGM1; phosphoglucomutase / phosphopentomutase: PGM2.
  UMP <=> UTP. UTP + H2O <=> UMP + Diphosphate (R00662, EC 3.6.1.9, 3.6.1.-). Catalysed by ectonucleotide pyrophosphatase/phosphodiesterase family member 1/3: ENPP3, ENPP1; putative bifunctional nucleoside triphosphate pyrophosphatase / methyltransferase: ASMTL.
  UMP <=> Uridine. UMP + H2O <=> Uridine + Orthophosphate (R00963, EC 3.1.3.5). Catalysed by 5'-nucleotidase: NT5C1B, NT5DC4, NT5C1A, NT5M, NT5C, NT5C2; 5'-nucleotidase: NT5E.
  UMP <=> Uridine. UTP + Uridine <=> UDP + UMP (R00967). Catalysed by uridine kinase: UCK1, UCK2, UCKL1.
  UMP <=> Uridine. GTP + Uridine <=> GDP + UMP (R00968, EC 2.7.1.48). Catalysed by uridine kinase: UCK1, UCK2, UCKL1.
  UMP <=> Uridine. ITP + Uridine <=> IDP + UMP (R00970). Catalysed by uridine kinase: UCK1, UCK2, UCKL1.
  UMP <=> Uridine. dGTP + Uridine <=> dGDP + UMP (R01880). Catalysed by uridine kinase: UCK1, UCK2, UCKL1.
  UMP <=> Uridine. dTTP + Uridine <=> dTDP + UMP (R02097). Catalysed by uridine kinase: UCK1, UCK2, UCKL1.
  UMP <=> Uridine. dCTP + Uridine <=> dCDP + UMP (R02327). Catalysed by uridine kinase: UCK1, UCK2, UCKL1.
  UMP <=> Uridine. dUTP + Uridine <=> dUDP + UMP (R02332). Catalysed by uridine kinase: UCK1, UCK2, UCKL1.
  Riboflavin <=> FMN. FMN + H2O <=> Riboflavin + Orthophosphate (R00548, EC 3.1.3.2). Catalysed by tartrate-resistant acid phosphatase type 5: ACP5 (129559386); low molecular weight phosphotyrosine protein phosphatase: 129549896, ACP1; lysosomal acid phosphatase: ACP2 (129554813).
  FAD <=> FMN. FAD + H2O <=> AMP + FMN (R00160, EC 3.6.1.9). Catalysed by ectonucleotide pyrophosphatase/phosphodiesterase family member 1/3: ENPP3, ENPP1.
  Thiamin diphosphate <=> Thiamin monophosphate. Thiamin diphosphate + H2O <=> Thiamin monophosphate + Orthophosphate (R00615, EC 3.6.1.15). Catalysed by nucleoside-triphosphatase: NTPCR, 129558918.
  Thiamin diphosphate <=> Thiamin triphosphate. Thiamin triphosphate + H2O <=> Thiamin diphosphate + Orthophosphate (R00618, EC 3.6.1.28). Catalysed by thiamine-triphosphatase: THTPA (129562809).
  Thiamin diphosphate <=> Thiamin triphosphate. Thiamin diphosphate + ADP <=> Thiamin triphosphate + AMP (R11319, EC 2.7.4.3). Catalysed by adenylate kinase: 129535249, 129537198, AK2, AK8, AK1, AK4, AK5, AK7.
  1-Phosphatidyl-D-myo-inositol <=> Inositol 1-phosphate. 1-Phosphatidyl-D-myo-inositol + H2O <=> Inositol 1-phosphate + 1,2-Diacyl-sn-glycerol (R03332, EC 3.1.4.11). Catalysed by phosphatidylinositol phospholipase C, gamma-1: PLCG1; phosphatidylinositol phospholipase C, delta: PLCD4, PLCD3, PLCD1; phosphatidylinositol phospholipase C, beta: PLCB3, PLCB4, PLCB1, PLCB2; phosphatidylinositol phospholipase C, gamma-2: PLCG2; phosphatidylinositol phospholipase C, epsilon: PLCE1; phosphatidylinositol phospholipase C, zeta: PLCZ1; phosphatidylinositol phospholipase C, eta: PLCH1, PLCH2.
  Inositol 1-phosphate <=> myo-Inositol. Inositol 1-phosphate + H2O <=> myo-Inositol + Orthophosphate (R01185, EC 3.1.3.25). Catalysed by myo-inositol-1(or 4)-monophosphatase: IMPA2, IMPA1.
  myo-Inositol + CDP-diacylglycerol <=> 1-Phosphatidyl-D-myo-inositol. CDP-diacylglycerol + myo-Inositol <=> CMP + 1-Phosphatidyl-D-myo-inositol (R01802, EC 2.7.8.11). Catalysed by CDP-diacylglycerol--inositol 3-phosphatidyltransferase: CDIPT (129545516), 129561328.
  1-Phosphatidyl-D-myo-inositol <=> 1-Phosphatidyl-1D-myo-inositol 3-phosphate. ATP + 1-Phosphatidyl-D-myo-inositol <=> ADP + 1-Phosphatidyl-1D-myo-inositol 3-phosphate (R03362, EC 2.7.1.137, 2.7.1.154). Catalysed by phosphatidylinositol 3-kinase: PIK3C3 (129549677); phosphatidylinositol-4-phosphate 3-kinase: PIK3C2G (129535709), PIK3C2B (129551771), PIK3C2A (129554473).
  1-Phosphatidyl-D-myo-inositol <=> 1-Phosphatidyl-1D-myo-inositol 3-phosphate. 1-Phosphatidyl-1D-myo-inositol 3-phosphate + H2O <=> 1-Phosphatidyl-D-myo-inositol + Orthophosphate (R03363, EC 3.1.3.64, 3.1.3.67). Catalysed by myotubularin: MTM1 (129564476); phosphatidylinositol-3,4,5-trisphosphate 3-phosphatase and dual-specificity protein phosphatase PTEN: PTEN (129555578).
  1-Phosphatidyl-D-myo-inositol <=> 1-Phosphatidyl-1D-myo-inositol 4-phosphate. 1-Phosphatidyl-1D-myo-inositol 4-phosphate + H2O <=> 1-Phosphatidyl-D-myo-inositol + Orthophosphate (R11680, EC 3.1.3.-). Catalysed by phosphatidylinositol 4-phosphatase: SACM1L (129547749); phosphatidylinositol 4-phosphatase: INPP5F (129555297).
  1-Phosphatidyl-1D-myo-inositol 4-phosphate <=> 1-Phosphatidyl-D-myo-inositol 4,5-bisphosphate. 1-Phosphatidyl-D-myo-inositol 4,5-bisphosphate + H2O <=> 1-Phosphatidyl-1D-myo-inositol 4-phosphate + Orthophosphate (R04404, EC 3.1.3.36). Catalysed by inositol polyphosphate 5-phosphatase INPP5B/F: INPP5B (129540750), OCRL (129564334); inositol polyphosphate 5-phosphatase INPP5E: INPP5E (129539336); synaptojanin: SYNJ1 (129552660), SYNJ2 (129560856).
  1-Phosphatidyl-1D-myo-inositol 4-phosphate <=> 1-Phosphatidyl-1D-myo-inositol 3,4-bisphosphate. ATP + 1-Phosphatidyl-1D-myo-inositol 4-phosphate <=> ADP + 1-Phosphatidyl-1D-myo-inositol 3,4-bisphosphate (R05795, EC 2.7.1.154). Catalysed by phosphatidylinositol-4-phosphate 3-kinase: PIK3C2G, PIK3C2B, PIK3C2A.
  1-Phosphatidyl-1D-myo-inositol 3,4-bisphosphate <=> 1-Phosphatidyl-1D-myo-inositol 3-phosphate. 1-Phosphatidyl-1D-myo-inositol 3,4-bisphosphate + H2O <=> 1-Phosphatidyl-1D-myo-inositol 3-phosphate + Orthophosphate (R07299, EC 3.1.3.66). Catalysed by inositol polyphosphate-4-phosphatase: INPP4A, INPP4B.
  (GlcN)1 (Ino-P)1 <=> 6-(alpha-D-glucosaminyl)-1D-myo-inositol. G00144 + H2O <=> 6-(alpha-D-glucosaminyl)-1D-myo-inositol + Phosphatidate (R06623, EC 3.1.4.50). Catalysed by glycosylphosphatidylinositol phospholipase D: GPLD1 (129543195).
  (GlcN)1 (Ino(acyl)-P)1 (Man)3 (EtN)1 (P)1 <=> (GlcN)1 (Ino(acyl)-P)1 (Man)4 (EtN)1 (P)1. Dolichyl phosphate D-mannose + G00149 <=> Dolichyl phosphate + G00140 (R07129, EC 2.4.1.-). Catalysed by GPI mannosyltransferase 4: PIGZ (129542831).
  (GlcN)1 (Ino(acyl)-P)1 (Man)4 (EtN)1 (P)1 <=> (GlcN)1 (Ino(acyl)-P)1 (Man)4 (EtN)2 (P)2. Phosphatidylethanolamine + G00140 <=> 1,2-Diacyl-sn-glycerol + G00141 (R05923, EC 2.7.-.-). Catalysed by GPI ethanolamine phosphate transferase 2/3 subunit F: PIGF; GPI ethanolamine phosphate transferase 3 subunit O: PIGO.
  (GlcN)1 (Ino(acyl)-P)1 (Man)4 (EtN)2 (P)2 <=> (GlcN)1 (Ino(acyl)-P)1 (Man)4 (EtN)3 (P)3. Phosphatidylethanolamine + G00141 <=> 1,2-Diacyl-sn-glycerol + G00151 (R05924, EC 2.7.-.-). Catalysed by GPI ethanolamine phosphate transferase 2/3 subunit F: PIGF; ethanolamine phosphate transferase 2 subunit G: PIGG.
  Menaquinone <=> Menaquinol. Menaquinone + H+ + NADH <=> Menaquinol + NAD+ (R02964, EC 1.6.5.2). Catalysed by NAD(P)H dehydrogenase (quinone): NQO1 (129546949).
  2-Polyprenyl-6-methoxyphenol <=> 2-Polyprenyl-6-methoxy-1,4-benzoquinone. 2-Polyprenyl-6-methoxyphenol + Oxygen <=> 2-Polyprenyl-6-methoxy-1,4-benzoquinone + H2O (R08773, EC 1.14.13.-). Catalysed by 4-hydroxy-3-polyprenylbenzoate 5-hydroxylase / 2-methoxy-6-polyprenylphenol 4-hydroxylase: COQ6.
  2-Polyprenyl-6-methoxy-1,4-benzoquinone <=> 2-Polyprenyl-3-methyl-6-methoxy-1,4-benzoquinone. 2-Polyprenyl-6-methoxy-1,4-benzoquinone + S-Adenosyl-L-methionine <=> 2-Polyprenyl-3-methyl-6-methoxy-1,4-benzoquinone + S-Adenosyl-L-homocysteine (R08774). Catalysed by 2-methoxy-6-polyprenyl-1,4-benzoquinol methylase: COQ5.
  2-Polyprenyl-3-methyl-6-methoxy-1,4-benzoquinone <=> 2-Polyprenyl-3-methyl-5-hydroxy-6-methoxy-1,4-benzoquinone. 2-Polyprenyl-3-methyl-6-methoxy-1,4-benzoquinone + Reduced acceptor + Oxygen <=> 2-Polyprenyl-3-methyl-5-hydroxy-6-methoxy-1,4-benzoquinone + Acceptor + H2O (R08775, EC 1.14.13.-). Catalysed by 3-demethoxyubiquinol 3-hydroxylase: COQ7.
  L-Homocysteine <=> L-Methionine. S-Methyl-L-methionine + L-Homocysteine <=> 2 L-Methionine (R11063, EC 2.1.1.10). Catalysed by homocysteine S-methyltransferase: BHMT2 (129563436).
  UDP-glucose <=> D-Glucose 1-phosphate. UDP-glucose + H2O <=> UMP + D-Glucose 1-phosphate (R00287, EC 3.6.1.9). Catalysed by ectonucleotide pyrophosphatase/phosphodiesterase family member 1/3: ENPP3, ENPP1.
  Sucrose <=> D-Glucose + D-Fructose. Sucrose + H2O <=> D-Fructose + D-Glucose (R00801, EC 3.2.1.10, 3.2.1.20, 3.2.1.48). Catalysed by sucrase-isomaltase: SI; maltase-glucoamylase: MGAM; lysosomal alpha-glucosidase: GAA (129544640); neutral alpha-glucosidase C: GANC (129562573).
  D-Glucose 1-phosphate <=> alpha-D-Glucose 1,6-bisphosphate. 3-Phospho-D-glyceroyl phosphate + D-Glucose 1-phosphate <=> 3-Phospho-D-glycerate + alpha-D-Glucose 1,6-bisphosphate (R01660, EC 2.7.1.106). Catalysed by glucose-1,6-bisphosphate synthase: PGM2L1 (129554665).
  alpha,alpha-Trehalose <=> D-Glucose. alpha,alpha-Trehalose + H2O <=> 2 D-Glucose (R00010, EC 3.2.1.28). Catalysed by alpha,alpha-trehalase: TREH (129553781).
  Cellobiose <=> D-Glucose. Cellobiose + H2O <=> 2 D-Glucose (R00306, EC 3.2.1.21). Catalysed by beta-glucosidase: 129561981.
  Cellodextrin <=> Cellobiose. Cellodextrin + (n-2) H2O <=> (n-2) D-Glucose + Cellobiose (R02887, EC 3.2.1.21). Catalysed by beta-glucosidase: 129561981.
  beta-D-Glucoside <=> D-Glucose. beta-D-Glucoside + H2O <=> D-Glucose + ROH (R03527, EC 3.2.1.21). Catalysed by beta-glucosidase: 129561981.
  UDP-glucuronate <=> D-Glucuronate. UDP-glucuronate + H2O <=> UDP + D-Glucuronate (R08615, EC 2.4.1.17). Catalysed by glucuronosyltransferase: 129540619, 129540623, 129561582, 129561583, 129561589, 129561598, 129561600, 129561605, 129561647, 129561721, 129562005, 129562047.
  D-Glucuronolactone <=> D-Glucarate. D-Glucuronolactone + NAD+ + 2 H2O <=> D-Glucarate + NADH + H+ (R02957, EC 1.2.1.3). Catalysed by aldehyde dehydrogenase (NAD+): ALDH2, ALDH3A2, ALDH1B1; aldehyde dehydrogenase family 9 member A1: ALDH9A1; aldehyde dehydrogenase family 7 member A1: ALDH7A1.
  L-Arabitol <=> L-Arabinose. L-Arabitol + NAD+ <=> L-Arabinose + NADH + H+ (R01758, EC 1.1.1.21). Catalysed by aldehyde reductase: 129552114, AKR1B1 (129552665), 129559930.
  L-Arabitol <=> L-Arabinose. L-Arabitol + NADP+ <=> L-Arabinose + NADPH + H+ (R01759, EC 1.1.1.21). Catalysed by aldehyde reductase: 129552114, AKR1B1, 129559930.
  (GlcNAc)3 (Man)3 (Asn)1 <=> (GlcNAc)3 (LFuc)1 (Man)3 (Asn)1. GDP-L-fucose + G00014 <=> GDP + G10770 (R09319, EC 2.4.1.68). Catalysed by glycoprotein 6-alpha-L-fucosyltransferase: FUT8.
  (Gal)1 (GlcNAc)3 (LFuc)1 (Man)3 (Asn)1 <=> (Gal)1 (GlcNAc)2 (LFuc)1 (Man)3 (Asn)1. G13057 + H2O <=> N-Acetyl-D-glucosamine + G13058 (R09323, EC 3.2.1.52). Catalysed by hexosaminidase: HEXD (129544576).
  Indole-3-acetaldehyde <=> Indole-3-acetate. Indole-3-acetaldehyde + NAD+ + H2O <=> Indole-3-acetate + NADH + H+ (R02678, EC 1.2.1.3). Catalysed by aldehyde dehydrogenase (NAD+): ALDH2, ALDH3A2, ALDH1B1; aldehyde dehydrogenase family 9 member A1: ALDH9A1; aldehyde dehydrogenase family 7 member A1: ALDH7A1.
  L-Tryptophan <=> Indolepyruvate. L-Tryptophan + H2O + Oxygen <=> Indolepyruvate + Ammonia + Hydrogen peroxide (R00677, EC 1.4.3.2). Catalysed by L-amino-acid oxidase: 129540891, IL4I1.
  3,4-Dihydroxyphenylacetaldehyde <=> 3,4-Dihydroxyphenylacetate. 3,4-Dihydroxyphenylacetaldehyde + NAD+ + H2O <=> 3,4-Dihydroxyphenylacetate + NADH + H+ (R03300, EC 1.2.1.5). Catalysed by aldehyde dehydrogenase (NAD(P)+): ALDH3A1, ALDH3B1, ALDH3B2.
  3,4-Dihydroxyphenylacetaldehyde <=> 3,4-Dihydroxyphenylacetate. 3,4-Dihydroxyphenylacetaldehyde + NADP+ + H2O <=> 3,4-Dihydroxyphenylacetate + NADPH + H+ (R03302, EC 1.2.1.5). Catalysed by aldehyde dehydrogenase (NAD(P)+): ALDH3A1, ALDH3B1, ALDH3B2.
  L-Formylkynurenine <=> Formylanthranilate. L-Formylkynurenine + H2O <=> Formylanthranilate + L-Alanine (R03936, EC 3.7.1.3). Catalysed by kynureninase: KYNU.
  Formylanthranilate <=> Anthranilate. Formylanthranilate + H2O <=> Formate + Anthranilate (R00988, EC 3.5.1.9). Catalysed by arylformamidase: AFMID.
  Anthranilate <=> L-Kynurenine. L-Kynurenine + H2O <=> Anthranilate + L-Alanine (R00987, EC 3.7.1.3). Catalysed by kynureninase: KYNU.
  L-Kynurenine <=> 4-(2-Aminophenyl)-2,4-dioxobutanoate. L-Kynurenine + 2-Oxoglutarate <=> 4-(2-Aminophenyl)-2,4-dioxobutanoate + L-Glutamate (R01956, EC 2.6.1.7). Catalysed by kynurenine---oxoglutarate transaminase / cysteine-S-conjugate beta-lyase / glutamine---phenylpyruvate transaminase: KYAT3; kynurenine/2-aminoadipate aminotransferase: AADAT, 129557471.
  3-Hydroxyanthranilate <=> Cinnavalininate. 2 3-Hydroxyanthranilate + 4 Oxygen <=> Cinnavalininate + 2 Superoxide + 2 Hydrogen peroxide + 2 H+ (R02670, EC 1.11.1.6). Catalysed by catalase: CAT.
  Nicotinate D-ribonucleotide <=> Nicotinate. Nicotinate D-ribonucleotide + Diphosphate + ADP + Orthophosphate <=> Nicotinate + 5-Phospho-alpha-D-ribose 1-diphosphate + ATP + H2O + H+ (R01724, EC 6.3.4.21). Catalysed by nicotinate phosphoribosyltransferase: NAPRT (129560208).
  Nicotinamide <=> 1-Methylnicotinamide. S-Adenosyl-L-methionine + Nicotinamide + H+ <=> S-Adenosyl-L-homocysteine + 1-Methylnicotinamide (R01269, EC 2.1.1.1). Catalysed by nicotinamide N-methyltransferase: 129553556, NNMT (129554347).
  1-Methylnicotinamide <=> N1-Methyl-4-pyridone-5-carboxamide. 1-Methylnicotinamide + Oxygen + H2O <=> N1-Methyl-4-pyridone-5-carboxamide + Hydrogen peroxide + H+ (R04085, EC 1.2.3.1). Catalysed by aldehyde oxidase: AOX1, 129538400, 129538402.
  1-Methylnicotinamide <=> N1-Methyl-2-pyridone-5-carboxamide. 1-Methylnicotinamide + Oxygen + H2O <=> N1-Methyl-2-pyridone-5-carboxamide + Hydrogen peroxide + H+ (R08408, EC 1.2.3.1). Catalysed by aldehyde oxidase: AOX1, 129538400, 129538402.
  Nicotinate D-ribonucleotide <=> Deamino-NAD+. Deamino-NAD+ + H2O <=> AMP + Nicotinate D-ribonucleotide (R03004, EC 3.6.1.22, 3.6.1.9). Catalysed by ectonucleotide pyrophosphatase/phosphodiesterase family member 1/3: ENPP3, ENPP1; NAD+ diphosphatase: NUDT13 (129555718), NUDT12 (129558816).
  Nicotinate D-ribonucleotide <=> Nicotinate D-ribonucleoside. Nicotinate D-ribonucleotide + H2O <=> Nicotinate D-ribonucleoside + Orthophosphate (R03346, EC 3.1.3.5). Catalysed by 5'-nucleotidase: NT5C1B, NT5DC4, NT5C1A, NT5M, NT5C, NT5C2; 5'-nucleotidase: NT5E.
  Nicotinate D-ribonucleoside <=> Nicotinate. Nicotinate D-ribonucleoside + Orthophosphate <=> Nicotinate + alpha-D-Ribose 1-phosphate + H+ (R02295, EC 2.4.2.1). Catalysed by purine-nucleoside phosphorylase: PNP.
  Nicotinate D-ribonucleotide <=> Nicotinate D-ribonucleoside. Nicotinate D-ribonucleotide + ADP <=> Nicotinate D-ribonucleoside + ATP (R03347, EC 2.7.1.173). Catalysed by nicotinamide/nicotinate riboside kinase: NMRK1 (129556757), NMRK2 (129559553).
  NAD+ <=> Nicotinamide. NAD+ + H2O <=> Nicotinamide + ADP-ribose (R00102, EC 3.2.2.6). Catalysed by NAD(+) hydrolase SARM1: SARM1 (129540616).
  NAD+ <=> NADP+. ATP + NAD+ <=> ADP + NADP+ (R00104, EC 2.7.1.23). Catalysed by NAD+ kinase: NADK (129551428), NADK2 (129553316).
  NAD+ <=> Nicotinamide. NAD+ + Histone N6-acetyl-L-lysine + H2O <=> Nicotinamide + Histone-L-lysine + O-Acetyl-ADP-ribose + H+ (R10633, EC 2.3.1.286). Catalysed by NAD-dependent protein deacetylase sirtuin 1: SIRT1 (129555789); NAD-dependent protein deacetylase sirtuin 2: SIRT2 (129546848); NAD-dependent protein deacetylase sirtuin 3: SIRT3 (129548581); NAD-dependent protein deacetylase/lipoamidase sirtuin 4: SIRT4 (129542681); NAD-dependent protein deacetylase sirtuin 5: SIRT5 (129543594); NAD-dependent protein deacetylase sirtuin 6: SIRT6 (129559366); NAD-dependent protein deacetylase sirtuin 7: SIRT7 (129544596).
  NAD+ <=> Nicotinamide. NAD+ + Protein N6-acetyl-L-lysine + H2O <=> Nicotinamide + Protein lysine + O-Acetyl-ADP-ribose + H+ (R10634, EC 2.3.1.286). Catalysed by NAD-dependent protein deacetylase sirtuin 1: SIRT1; NAD-dependent protein deacetylase sirtuin 2: SIRT2; NAD-dependent protein deacetylase sirtuin 3: SIRT3; NAD-dependent protein deacetylase/lipoamidase sirtuin 4: SIRT4; NAD-dependent protein deacetylase sirtuin 5: SIRT5; NAD-dependent protein deacetylase sirtuin 6: SIRT6; NAD-dependent protein deacetylase sirtuin 7: SIRT7.
